Alanine and aspartate metabolism in Veillonella dispar ATCC 17748
Subsystem of AGORA 1.03 Veillonella dispar ATCC 17748, a genome-scale metabolic model of Veillonella dispar ATCC 17748. It holds 8 reactions and 8 genes.

reaction | equation | compartment | EC | gene rule | PMID
ALAR: Alanine Racemase | L-alanine <=> D-alanine | cytosol | 5.1.1.1 | 546273.3.peg.1669 | -
ALAALA: D-alanine--D-alanine ligase (EC 6.3.2.4) | 2 D-alanine + ATP => ADP + D-Alanyl-D-alanine + proton + hydrogenphosphate | cytosol | - | unknown gene | -
NACASPAH: N-Acetyl-L-Aspartate Amidohydrolase | N-acetyl-L-aspartate(2-) + Water => acetate + L-aspartate(1-) | cytosol | 3.5.1.14, 3.5.1.15 | g.2193.peg.1328 | -
ARGSSr: argininosuccinate synthase, reversible | L-aspartate(1-) + ATP + L-citrulline <=> AMP + N(omega)-(L-Arginino)succinate + proton + Diphosphate | cytosol | - | 546273.3.peg.829 | -
ARGSL: Argininosuccinate Lyase | N(omega)-(L-Arginino)succinate <=> L-argininium(1+) + Fumarate | cytosol | 4.3.2.1 | 546273.3.peg.830 | -
ASPT: L-aspartase | L-aspartate(1-) => Fumarate + Ammonium | cytosol | 4.3.1.1 | 546273.3.peg.1309 | -
ASPTA: Aspartate Transaminase | 2-Oxoglutarate + L-aspartate(1-) <=> L-glutamate(1-) + Oxaloacetate | cytosol | 2.6.1.1 | 546273.3.peg.1332 or 546273.3.peg.1497 | -
r0127: L-Asparagine Amidohydrolase / Cyanoamino Acid Metabolism / Nitrogen Metabolism Ec:3.5.1.1 Ec:3.5.1.38 | L-asparagine + Water => L-aspartate(1-) + Ammonium | cytosol | - | 546273.3.peg.1695 | -